A KEGG organism pathway
Organism: Triticum aestivum (bread wheat) (Eukaryotes > Plants > Monocots > Grass family) (part 13 of 18)
The steps and any description are KEGG's general ones. This genome's genes are matched to them by orthology.

[Further reactions]
- Cellobiose <=> D-Glucose. Cellobiose + H2O <=> 2 D-Glucose (R00306, EC 3.2.1.21). Catalysed by beta-glucosidase: 100682423, 123039689, 123039691, 123041525, 123043608, 123047163, 123047464, 123049502, 123050413, 123051480, 123060983, 123062864, 123063233, 123063238, 123063239, 123065828, 123066220, 123066303, 123069478, 123069569, 123071164, 123071710, 123072145, 123072146, 123074396, 123076226, 123078059, 123079521, 123079525, 123079528, 123080056, 123080424, 123080426, 123080428, 123085066, 123085067, 123092342, 123092989, 123098262, 123104173, 123104359, 123104363, 123104364, 123104365, 123104367, 123105032, 123105034, 123107403, 123112412, 123112639, 123112640, 123112643, 123112644, 123112646, 123112647, 123112648, 123113326, 123113328, 123117075, 123121931, 123122133, 123122135, 123122136, 123122137, 123122142, 123122837, 123122838, 123138890, 123148950, 123150602, 123152001, 123155719, 123155994, 123156050, 123162575, 123164015, 123164950, 123166320, 123168678, 123169383, 123189511, 123190822, 123190823, 780590, 780595; beta-glucosidase: 123105032, 123113326, 123122837, 123047410, 123054690, 123055212, 123058238, 123058354, 123062199, 123065299, 123070932, 123078039, 123079319, 123105027, 123105031, 123107833, 123107834, 123113319, 123113322, 123113324, 123116981, 123122831, 123122832, 123122836, 123125556, 123125557, 123135468, 123182203, 123190539, 123191048, 543072; beta-glucosidase: 101290610, 123039210, 123043254, 123046130, 123051120, 123051779, 123054011, 123054012, 123054014, 123054015, 123057415, 123064220, 123065524, 123073553, 123074629, 123087152, 123087153, 123090805, 123090807, 123095814, 123095817, 123099612, 123099613, 123101837, 123152127, 123159905, 123177515, 123187070, 123187072, 123187684, 123189898, 123189900, 123189901.
- Cellulose <=> Cellodextrin. Cellulose + H2O <=> Cellulose + Cellodextrin (R11307, EC 3.2.1.4). Catalysed by endoglucanase: 123041429, 123042707, 123045894, 123049414, 123050603, 123053772, 123060701, 123065067, 123073711, 123074325, 123085756, 123086949, 123091027, 123091363, 123092143, 123092246, 123097583, 123104515, 123110047, 123112800, 123122281, 123128304, 123131085, 123132047, 123133726, 123134687, 123138156, 123141109, 123141911, 123145412, 123149847, 123159534, 123165854, 123180291, 123181153, 123182813, 123183044, 123185508, 123186560, 123189651, 123189770, 543015, 543071.
- Cellodextrin <=> Cellobiose. Cellodextrin + (n-2) H2O <=> (n-2) D-Glucose + Cellobiose (R02887, EC 3.2.1.21). Catalysed by beta-glucosidase: 100682423, 123039689, 123039691, 123041525, 123043608, 123047163, 123047464, 123049502, 123050413, 123051480, 123060983, 123062864, 123063233, 123063238, 123063239, 123065828, 123066220, 123066303, 123069478, 123069569, 123071164, 123071710, 123072145, 123072146, 123074396, 123076226, 123078059, 123079521, 123079525, 123079528, 123080056, 123080424, 123080426, 123080428, 123085066, 123085067, 123092342, 123092989, 123098262, 123104173, 123104359, 123104363, 123104364, 123104365, 123104367, 123105032, 123105034, 123107403, 123112412, 123112639, 123112640, 123112643, 123112644, 123112646, 123112647, 123112648, 123113326, 123113328, 123117075, 123121931, 123122133, 123122135, 123122136, 123122137, 123122142, 123122837, 123122838, 123138890, 123148950, 123150602, 123152001, 123155719, 123155994, 123156050, 123162575, 123164015, 123164950, 123166320, 123168678, 123169383, 123189511, 123190822, 123190823, 780590, 780595; beta-glucosidase: 123105032, 123113326, 123122837, 123047410, 123054690, 123055212, 123058238, 123058354, 123062199, 123065299, 123070932, 123078039, 123079319, 123105027, 123105031, 123107833, 123107834, 123113319, 123113322, 123113324, 123116981, 123122831, 123122832, 123122836, 123125556, 123125557, 123135468, 123182203, 123190539, 123191048, 543072; beta-glucosidase: 101290610, 123039210, 123043254, 123046130, 123051120, 123051779, 123054011, 123054012, 123054014, 123054015, 123057415, 123064220, 123065524, 123073553, 123074629, 123087152, 123087153, 123090805, 123090807, 123095814, 123095817, 123099612, 123099613, 123101837, 123152127, 123159905, 123177515, 123187070, 123187072, 123187684, 123189898, 123189900, 123189901.
- Cellodextrin <=> Cellobiose (R11308, EC 3.2.1.4). Catalysed by endoglucanase: 123041429, 123042707, 123045894, 123049414, 123050603, 123053772, 123060701, 123065067, 123073711, 123074325, 123085756, 123086949, 123091027, 123091363, 123092143, 123092246, 123097583, 123104515, 123110047, 123112800, 123122281, 123128304, 123131085, 123132047, 123133726, 123134687, 123138156, 123141109, 123141911, 123145412, 123149847, 123159534, 123165854, 123180291, 123181153, 123182813, 123183044, 123185508, 123186560, 123189651, 123189770, 543015, 543071.
- 1,3-beta-D-Glucan <=> D-Glucose. 1,3-beta-D-Glucan + H2O <=> D-Glucose + 1,3-beta-D-Glucan (R00308, EC 3.2.1.39). Catalysed by glucan endo-1,3-beta-glucosidase 1/2/3: 123044705, 123052568, 123085145, 123092936, 123098212, 123188456; glucan endo-1,3-beta-glucosidase 4: 123044444, 123085039, 123093013, 123098292, 123103242, 123111431, 123120546, 123131779, 123135658, 123143233; glucan endo-1,3-beta-glucosidase 5/6: 123104006, 123112243, 123121754, 123132181, 123136211, 123143718.
- beta-D-Glucoside <=> D-Glucose. beta-D-Glucoside + H2O <=> D-Glucose + ROH (R03527, EC 3.2.1.21). Catalysed by beta-glucosidase: 100682423, 123039689, 123039691, 123041525, 123043608, 123047163, 123047464, 123049502, 123050413, 123051480, 123060983, 123062864, 123063233, 123063238, 123063239, 123065828, 123066220, 123066303, 123069478, 123069569, 123071164, 123071710, 123072145, 123072146, 123074396, 123076226, 123078059, 123079521, 123079525, 123079528, 123080056, 123080424, 123080426, 123080428, 123085066, 123085067, 123092342, 123092989, 123098262, 123104173, 123104359, 123104363, 123104364, 123104365, 123104367, 123105032, 123105034, 123107403, 123112412, 123112639, 123112640, 123112643, 123112644, 123112646, 123112647, 123112648, 123113326, 123113328, 123117075, 123121931, 123122133, 123122135, 123122136, 123122137, 123122142, 123122837, 123122838, 123138890, 123148950, 123150602, 123152001, 123155719, 123155994, 123156050, 123162575, 123164015, 123164950, 123166320, 123168678, 123169383, 123189511, 123190822, 123190823, 780590, 780595; beta-glucosidase: 123105032, 123113326, 123122837, 123047410, 123054690, 123055212, 123058238, 123058354, 123062199, 123065299, 123070932, 123078039, 123079319, 123105027, 123105031, 123107833, 123107834, 123113319, 123113322, 123113324, 123116981, 123122831, 123122832, 123122836, 123125556, 123125557, 123135468, 123182203, 123190539, 123191048, 543072; beta-glucosidase: 101290610, 123039210, 123043254, 123046130, 123051120, 123051779, 123054011, 123054012, 123054014, 123054015, 123057415, 123064220, 123065524, 123073553, 123074629, 123087152, 123087153, 123090805, 123090807, 123095814, 123095817, 123099612, 123099613, 123101837, 123152127, 123159905, 123177515, 123187070, 123187072, 123187684, 123189898, 123189900, 123189901.
- UDP-glucuronate <=> UDP-apiose. UDP-glucuronate <=> UDP-apiose + CO2 (R01386). Catalysed by UDP-apiose/xylose synthase: 123063634, 123071797, 123072790, 123078008, 123080956, 123104653.
- D-Glucuronolactone <=> D-Glucarate. D-Glucuronolactone + NAD+ + 2 H2O <=> D-Glucarate + NADH + H+ (R02957, EC 1.2.1.3). Catalysed by aldehyde dehydrogenase (NAD+): 123046171, 123054052, 123086691, 123090531, 123090535, 123091307, 123096283, 123102835, 123111064, 123120057, 123127862, 123128273, 123137778, 123137781, 123144959, 123144961, 123145386, 123150072, 123155636, 123169885, 123189943; aldehyde dehydrogenase family 7 member A1: 100682438, 123111970, 123121538.
- O-Succinyl-L-homoserine <=> 2-Oxobutanoate. O-Succinyl-L-homoserine + H2O <=> 2-Oxobutanoate + Succinate + Ammonia (R00999, EC 2.5.1.48). Catalysed by cystathionine gamma-synthase: 123038900, 123040260, 123040261, 123040262, 123040265, 123048427, 123048428, 123048429, 123055569, 123086069, 123092032, 123097358, 123177566, 123184451, 123184452, 123184453, 123184465.
- O-Succinyl-L-homoserine <=> L-Homocysteine. O-Succinyl-L-homoserine + Hydrogen sulfide <=> L-Homocysteine + Succinate (R01288, EC 2.5.1.48). Catalysed by cystathionine gamma-synthase: 123038900, 123040260, 123040261, 123040262, 123040265, 123048427, 123048428, 123048429, 123055569, 123086069, 123092032, 123097358, 123177566, 123184451, 123184452, 123184453, 123184465.
- Indole-3-acetaldehyde <=> Indole-3-acetate. Indole-3-acetaldehyde + NAD+ + H2O <=> Indole-3-acetate + NADH + H+ (R02678, EC 1.2.1.3). Catalysed by aldehyde dehydrogenase (NAD+): 123046171, 123054052, 123086691, 123090531, 123090535, 123091307, 123096283, 123102835, 123111064, 123120057, 123127862, 123128273, 123137778, 123137781, 123144959, 123144961, 123145386, 123150072, 123155636, 123169885, 123189943; aldehyde dehydrogenase family 7 member A1: 100682438, 123111970, 123121538.
- Indolepyruvate <=> Indole-3-acetate. Indolepyruvate + NADPH + H+ + Oxygen <=> Indole-3-acetate + NADP+ + H2O + CO2 (R10181, EC 1.14.13.168). Catalysed by indole-3-pyruvate monooxygenase: 123039682, 123042771, 123042772, 123042773, 123042775, 123042778, 123042783, 123042807, 123042812, 123042813, 123042814, 123042815, 123043085, 123047246, 123047437, 123047438, 123050478, 123050666, 123050668, 123050670, 123050671, 123050672, 123050673, 123050675, 123050980, 123056125, 123058155, 123058405, 123058537, 123065202, 123065477, 123070689, 123074341, 123074578, 123079102, 123082884, 123082887, 123082888, 123082932, 123083190, 123083191, 123087440, 123087541, 123100265, 123102710, 123103794, 123112030, 123114485, 123117837, 123121572, 123123985, 123124489, 123126292, 123148005, 123149537, 123152945, 123152947, 123152948, 123152949, 123158699, 123163759, 123163814, 123164093, 123164439, 123164753, 123165125, 123166038, 123168865, 123172291, 123172292, 123172293, 123176230, 123184180, 123186449, 123186599, 123186602, 123186603, 123186604, 123191072.
- (Indol-3-yl)acetamide <=> Indole-3-acetate. (Indol-3-yl)acetamide + H2O <=> Indole-3-acetate + Ammonia (R03096, EC 3.5.1.4). Catalysed by amidase: 123038791, 123040026, 123040032, 123042978, 123043166, 123047495, 123050856, 123051057, 123051066, 123079823, 123124412, 123148111, 123177266, 123183245, 123184254, 123184271, 123184278, 123184281, 123184492, 123191225.
- L-Tryptophan <=> Indolepyruvate. L-Tryptophan + Pyruvate <=> Indolepyruvate + L-Alanine (R10180, EC 2.6.1.99). Catalysed by L-tryptophan---pyruvate aminotransferase: 123053434, 123060273, 123083188, 123083217, 123151276, 123169461, 123176510.
- 3,4-Dihydroxy-L-phenylalanine <=> L-Tyrosine. Oxygen + 2 L-Tyrosine <=> 2 3,4-Dihydroxy-L-phenylalanine (R00031, EC 1.10.3.1). Catalysed by polyphenol oxidase: 100037533, 123042120, 123042123, 123050074, 123066832, 123090411, 123100742, 123101851, 123133116, 123143190, 123151850, 123191900, 543131, 543156, 543157.
- 3,4-Dihydroxy-L-phenylalanine <=> Dopaquinone. Oxygen + 2 3,4-Dihydroxy-L-phenylalanine <=> 2 Dopaquinone + 2 H2O (R00045, EC 1.10.3.1). Catalysed by polyphenol oxidase: 100037533, 123042120, 123042123, 123050074, 123066832, 123090411, 123100742, 123101851, 123133116, 123143190, 123151850, 123191900, 543131, 543156, 543157.
- 3-Hydroxyanthranilate <=> Cinnavalininate. 2 3-Hydroxyanthranilate + 4 Oxygen <=> Cinnavalininate + 2 Superoxide + 2 Hydrogen peroxide + 2 H+ (R02670, EC 1.11.1.6). Catalysed by catalase: 100682478, 123098877, 123105808, 123131745, 123135609, 123161507, 123168517, 542902, CAT1.
- Nicotinate D-ribonucleotide <=> Nicotinate. Nicotinate D-ribonucleotide + Diphosphate + ADP + Orthophosphate <=> Nicotinate + 5-Phospho-alpha-D-ribose 1-diphosphate + ATP + H2O + H+ (R01724, EC 6.3.4.21). Catalysed by nicotinate phosphoribosyltransferase: 123045470, 123053315, 123087749, 123114187, 123123673, 123189215.
- Nicotinate <=> Nicotinamide. Nicotinamide + H2O <=> Nicotinate + Ammonia (R01268, EC 3.5.1.19). Catalysed by nicotinamidase: 123127653, 123137407, 123144753.
- Nicotinate D-ribonucleotide <=> Deamino-NAD+. Deamino-NAD+ + H2O <=> AMP + Nicotinate D-ribonucleotide (R03004, EC 3.6.1.22, 3.6.1.9). Catalysed by ectonucleotide pyrophosphatase/phosphodiesterase family member 1/3: 100682443, 123060344, 123076153; NAD+ diphosphatase: 123088027, 123151405, 123168292.
- Nicotinate D-ribonucleotide <=> Nicotinate D-ribonucleoside. Nicotinate D-ribonucleotide + H2O <=> Nicotinate D-ribonucleoside + Orthophosphate (R03346, EC 3.1.3.5, 3.1.3.-). Catalysed by 5'/3'-nucleotidase: 123061748, 123070383, 123078843, 123136402, 123143912; pyrimidine and pyridine-specific 5'-nucleotidase: 123114149.
- Nicotinate D-ribonucleoside <=> Nicotinate. Nicotinate D-ribonucleoside + H2O <=> Nicotinate + D-Ribose (R10046, EC 3.2.2.3). Catalysed by uridine nucleosidase: 123060242, 123068748, 123077250, 123107096, 123152926, 123155787, 123163831, 123180150, 123188590.
- NAD+ <=> NADP+. ATP + NAD+ <=> ADP + NADP+ (R00104, EC 2.7.1.23). Catalysed by NAD+ kinase: 123054233, 123063491, 123080776, 123086705, 123091314, 123096290, 123103528, 123111746, 123121306, 123130962, 123181865.
- NAD+ <=> Nicotinamide. NAD+ + Histone N6-acetyl-L-lysine + H2O <=> Nicotinamide + Histone-L-lysine + O-Acetyl-ADP-ribose + H+ (R10633, EC 2.3.1.286). Catalysed by NAD-dependent protein deacetylase/lipoamidase sirtuin 4: 123102853, 123111007, 123120029; NAD-dependent protein deacetylase sirtuin 6: 123051334, 123187286, 780625.
- NAD+ <=> Nicotinamide. NAD+ + Protein N6-acetyl-L-lysine + H2O <=> Nicotinamide + Protein lysine + O-Acetyl-ADP-ribose + H+ (R10634, EC 2.3.1.286). Catalysed by NAD-dependent protein deacetylase/lipoamidase sirtuin 4: 123102853, 123111007, 123120029; NAD-dependent protein deacetylase sirtuin 6: 123051334, 123187286, 780625.
- dGDP <=> dGTP. dGTP + Pyruvate <=> dGDP + Phosphoenolpyruvate (R01858, EC 2.7.1.40). Catalysed by pyruvate kinase: 123044845, 123047406, 123051905, 123052685, 123055209, 123061107, 123061644, 123069694, 123070270, 123078179, 123078713, 123085742, 123086547, 123087306, 123090631, 123091386, 123092259, 123095662, 123096357, 123097599, 123103025, 123111195, 123113040, 123120278, 123127923, 123180560, 123181626, 123188631, 123191042.
- dGDP <=> dGMP. ATP + dGMP <=> ADP + dGDP (R02090, EC 2.7.4.8). Catalysed by guanylate kinase: 123085721, 123092284, 123099946, 123102677, 123110857, 123119876.
- dCDP <=> dCMP. ATP + dCMP <=> ADP + dCDP (R01665, EC 2.7.4.14). Catalysed by UMP-CMP kinase: 123043242, 123044142, 123051111, 123052021, 123058103, 123065110, 123077681, 123151068, 123156352, 123164113, 123187059, 123187890.
- dCDP <=> dCMP. dCDP + H2O <=> dCMP + Orthophosphate (R01667, EC 3.6.1.12). Catalysed by dCTP diphosphatase: 123041311, 123041697, 123049667, 123053065, 123185761, 123188971.
- Links Enzyme N6-(lipoyl)lysine + 4-Methyl-2-oxopentanoate and [Dihydrolipoyllysine-residue (2-methylpropanoyl)transferase] S-(3-methylbutanoyl)dihydrolipoyllysine. 4-Methyl-2-oxopentanoate + Enzyme N6-(lipoyl)lysine <=> [Dihydrolipoyllysine-residue (2-methylpropanoyl)transferase] S-(3-methylbutanoyl)dihydrolipoyllysine + CO2 (R01702, EC 1.2.4.4). Catalysed by 2-oxoisovalerate dehydrogenase E1 component subunit alpha: 100682406, 123091068, 123102909, 123111084; 2-oxoisovalerate dehydrogenase E1 component subunit beta: 123131723, 123135573, 123143144.
- 3-Dehydro-6-deoxoteasterone <=> 6-Deoxoteasterone. 6-Deoxoteasterone <=> 3-Dehydro-6-deoxoteasterone (R07449, EC 1.14.-.-). Catalysed by steroid 3-oxidase: 123060342, 123068874, 123077398.
- 1,4-beta-D-Mannan <=> D-Mannose. 1,4-beta-D-Mannan + (n-1) H2O <=> n D-Mannose (R01332, EC 3.2.1.78). Catalysed by mannan endo-1,4-beta-mannosidase: 123061660, 123061931, 123070282, 123070624, 123078730, 123079029, 123082836, 123106866, 123115974, 123117551, 123124587, 123126040, 123131071, 123131072, 123131073, 123134665, 123134666, 123134668, 123141897, 123141898, 123145701, 123151108, 123160090, 123166701.
- GDP-mannose <=> GDP-L-gulose (R07672, EC 5.1.3.18). Catalysed by GDP-D-mannose 3', 5'-epimerase: 123068544, 123104418, 123112716, 123122194, 123146299, 123183154.
- GDP-L-gulose <=> GDP-L-galactose (R07673, EC 5.1.3.-). Catalysed by GDP-D-mannose 3', 5'-epimerase: 123068544, 123104418, 123112716, 123122194, 123146299, 123183154.
- Ascorbate <=> Dehydroascorbate. Oxygen + 2 Ascorbate <=> 2 Dehydroascorbate + 2 H2O (R00068, EC 1.10.3.3). Catalysed by L-ascorbate oxidase: 123062413, 123079553, 123094405, 123148029, 123148031, 123155476, 123160095, 123160290, 123165322, 123169232, 123171311, 543019.
- Ascorbate <=> Monodehydroascorbate. NAD+ + 2 Ascorbate <=> NADH + 2 Monodehydroascorbate + H+ (R00095, EC 1.6.5.4). Catalysed by monodehydroascorbate reductase (NADH): 101290625, 123087382, 123090542, 123095594, 123128134, 123128135, 123137934, 123145229, 123145231, 123147394, 123152701, 123158891, 123162424, 123165032, 123170534.
- Ascorbate <=> Dehydroascorbate. Ascorbate + Hydrogen peroxide <=> Dehydroascorbate + 2 H2O (R00644, EC 1.11.1.11). Catalysed by L-ascorbate peroxidase: 123043447, 123043501, 123045501, 123046551, 123048498, 123051366, 123053349, 123054409, 123085536, 123092501, 123097814, 123102836, 123111065, 123120058, 123130688, 123140069, 123146328, 123151359, 123152520, 123156422, 123164630, 123165359, 123176406, 123184518, 123187311, 123189249, 123189250, 123190287, 542880.
- Ascorbate <=> Dehydroascorbate. Dehydroascorbate + 2 Glutathione <=> Glutathione disulfide + Ascorbate (R01108, EC 1.8.5.1). Catalysed by glutathione dehydrogenase/transferase: 123076802, 123076809, 123076818, 123105935, 123149683, 123156637, 123164852, 123180069, 543069.
- Ascorbate <=> Monodehydroascorbate. 2 Ascorbate + Hydrogen peroxide <=> 2 Monodehydroascorbate + 2 H2O (R09540, EC 1.11.1.11). Catalysed by L-ascorbate peroxidase: 123043447, 123043501, 123045501, 123046551, 123048498, 123051366, 123053349, 123054409, 123085536, 123092501, 123097814, 123102836, 123111065, 123120058, 123130688, 123140069, 123146328, 123151359, 123152520, 123156422, 123164630, 123165359, 123176406, 123184518, 123187311, 123189249, 123189250, 123190287, 542880.
- Formate <=> CO2. Formate + NAD+ <=> H+ + CO2 + NADH (R00519, EC 1.17.1.9). Catalysed by formate dehydrogenase: 123099310, 123137944, 123145246, 123150759, 123165559, 543428.
- Oxalate <=> Oxalyl-CoA. ATP + Oxalate + CoA <=> AMP + Diphosphate + Oxalyl-CoA (R01558, EC 6.2.1.8). Catalysed by oxalate---CoA ligase: 123047502, 123055296, 123191122.
- 4-Guanidinobutanamide <=> 4-Guanidinobutanoate. 4-Guanidinobutanamide + H2O <=> 4-Guanidinobutanoate + Ammonia (R03180, EC 3.5.1.4). Catalysed by amidase: 123038791, 123040026, 123040032, 123042978, 123043166, 123047495, 123050856, 123051057, 123051066, 123079823, 123124412, 123148111, 123177266, 123183245, 123184254, 123184271, 123184278, 123184281, 123184492, 123191225.
- Gibberellin A12 <=> Gibberellin A53 (R06329). Catalysed by gibberellin 13-oxidase: 123043671, 123051542, 123085770, 123097572, 123187464.
- Indole <=> L-Tryptophan. L-Serine + Indole <=> L-Tryptophan + H2O (R00674, EC 4.2.1.20). Catalysed by tryptophan synthase alpha chain: 123070244, 123113685, 123123212, 123149077, 123183324; tryptophan synthase beta chain: 123147441, 123157116, 123165289; tryptophan synthase beta chain: 123148347, 123159835, 123164477.
- Pyridoxamine phosphate <=> Pyridoxamine. ATP + Pyridoxamine <=> ADP + Pyridoxamine phosphate (R02493, EC 2.7.1.35). Catalysed by pyridoxine kinase: 123110491.
- Pyridoxamine phosphate <=> Pyridoxamine. Pyridoxamine + Orthophosphate <=> Pyridoxamine phosphate + H2O (R02494, EC 3.1.3.74). Catalysed by pyridoxal phosphate phosphatase PHOSPHO2: 123061420, 123070061, 123078516, 123152356, 123154547, 123158339, 123160954, 123166781.
- D-Gluconic acid <=> 6-Phospho-D-gluconate. ATP + D-Gluconic acid <=> ADP + 6-Phospho-D-gluconate (R01737, EC 2.7.1.12). Catalysed by gluconokinase: 123088326, 123088329, 123150192, 123157791, 123164284, 123172561, 123172564.
- O-Phospho-L-serine <=> L-Cysteine. O-Phospho-L-serine + Hydrogen sulfide <=> L-Cysteine + Orthophosphate (R07274, EC 2.5.1.47). Catalysed by cysteine synthase: 123041396, 123049383, 123060240, 123068744, 123077247, 123085269, 123088071, 123088072, 123092962, 123098234, 123110159, 123119189, 123127339, 123137025, 123144411, 123148016, 123148971, 123148974, 123166138, 123166139, 123166321, 123185483, 543181.
- N-Formyl-4-amino-5-aminomethyl-2-methylpyrimidine <=> 4-Amino-5-aminomethyl-2-methylpyrimidine. N-Formyl-4-amino-5-aminomethyl-2-methylpyrimidine + H2O <=> 4-Amino-5-aminomethyl-2-methylpyrimidine + Formate (R11313, EC 3.5.1.-). Catalysed by formylaminopyrimidine deformylase / aminopyrimidine aminohydrolase: 123085664, 123092365, 123099968.
- 4-Amino-5-aminomethyl-2-methylpyrimidine <=> 4-Amino-5-hydroxymethyl-2-methylpyrimidine. 4-Amino-5-aminomethyl-2-methylpyrimidine + H2O <=> 4-Amino-5-hydroxymethyl-2-methylpyrimidine + Ammonia (R09993, EC 3.5.99.-). Catalysed by formylaminopyrimidine deformylase / aminopyrimidine aminohydrolase: 123085664, 123092365, 123099968; thiamine phosphate phosphatase / amino-HMP aminohydrolase: 123154426, 123156492, 123164774.
- Androstenedione <=> 5alpha-Androstane-3,17-dione. 5alpha-Androstane-3,17-dione + NADP+ <=> Androstenedione + NADPH + H+ (R10242, EC 1.3.1.22). Catalysed by 3-oxo-5-alpha-steroid 4-dehydrogenase 3 / polyprenol reductase: 123054115.
- Estrone <=> Estradiol-17beta. Estradiol-17beta + NAD+ <=> Estrone + NADH + H+ (R02352, EC 1.1.1.62). Catalysed by 17beta-estradiol 17-dehydrogenase / very-long-chain 3-oxoacyl-CoA reductase: 123041559, 123042268, 123045797, 123049538, 123053688, 123055996, 123081818, 123084558, 123094971, 123100051, 123116420, 123127617, 123137349, 123144709, 123152177, 123153035, 123153838, 123154335, 123154881, 123157543, 123157868, 123160328, 123162579, 123163947, 123164734, 123166830, 123167660, 123167985, 123169646, 123171478, 123172913, 123177099, 123185636, 123189565, 123191934.
- Estriol <=> 16alpha-Hydroxyestrone. Estriol + NAD+ <=> 16alpha-Hydroxyestrone + NADH + H+ (R04681, EC 1.1.1.62). Catalysed by 17beta-estradiol 17-dehydrogenase / very-long-chain 3-oxoacyl-CoA reductase: 123041559, 123042268, 123045797, 123049538, 123053688, 123055996, 123081818, 123084558, 123094971, 123100051, 123116420, 123127617, 123137349, 123144709, 123152177, 123153035, 123153838, 123154335, 123154881, 123157543, 123157868, 123160328, 123162579, 123163947, 123164734, 123166830, 123167660, 123167985, 123169646, 123171478, 123172913, 123177099, 123185636, 123189565, 123191934.
- Estriol <=> 16alpha-Hydroxyestrone. Estriol + NADP+ <=> 16alpha-Hydroxyestrone + NADPH + H+ (R04682, EC 1.1.1.62). Catalysed by 17beta-estradiol 17-dehydrogenase / very-long-chain 3-oxoacyl-CoA reductase: 123041559, 123042268, 123045797, 123049538, 123053688, 123055996, 123081818, 123084558, 123094971, 123100051, 123116420, 123127617, 123137349, 123144709, 123152177, 123153035, 123153838, 123154335, 123154881, 123157543, 123157868, 123160328, 123162579, 123163947, 123164734, 123166830, 123167660, 123167985, 123169646, 123171478, 123172913, 123177099, 123185636, 123189565, 123191934.
- Estrone <=> Estradiol-17beta. Estradiol-17beta + NADP+ <=> Estrone + NADPH + H+ (R02353, EC 1.1.1.62). Catalysed by 17beta-estradiol 17-dehydrogenase / very-long-chain 3-oxoacyl-CoA reductase: 123041559, 123042268, 123045797, 123049538, 123053688, 123055996, 123081818, 123084558, 123094971, 123100051, 123116420, 123127617, 123137349, 123144709, 123152177, 123153035, 123153838, 123154335, 123154881, 123157543, 123157868, 123160328, 123162579, 123163947, 123164734, 123166830, 123167660, 123167985, 123169646, 123171478, 123172913, 123177099, 123185636, 123189565, 123191934.
- Thymidine <=> dTMP. ATP + Thymidine <=> ADP + dTMP (R01567, EC 2.7.1.21). Catalysed by thymidine kinase: 123066683, 123070771, 123136913, 123144030, 123182942.
- dTMP <=> dTDP. dTDP + H2O <=> dTMP + Orthophosphate (R02092, EC 3.6.1.5). Catalysed by apyrase: 123132149, 123136181, 123143692, 123159880; apyrase: 123039956, 123039970, 123043656, 123048210, 123051528, 123076049, 123085755, 123089740, 123089741, 123092247, 123093873, 123097584, 123099094, 123099191, 123106054, 123106157, 123152142, 123161121, 123161973, 123162531, 123166681, 123184231, 123187448.
- dTDP <=> dTTP. dTTP + H2O <=> dTDP + Orthophosphate (R02095, EC 3.6.1.5). Catalysed by apyrase: 123132149, 123136181, 123143692, 123159880; apyrase: 123039956, 123039970, 123043656, 123048210, 123051528, 123076049, 123085755, 123089740, 123089741, 123092247, 123093873, 123097584, 123099094, 123099191, 123106054, 123106157, 123152142, 123161121, 123161973, 123162531, 123166681, 123184231, 123187448.
- dTTP <=> dTMP. dTTP + H2O <=> dTMP + Diphosphate (R11323, EC 3.6.1.9). Catalysed by ectonucleotide pyrophosphatase/phosphodiesterase family member 1/3: 100682443, 123060344, 123076153.
- Thymidine <=> dTMP. dTMP + H2O <=> Thymidine + Orthophosphate (R01569, EC 3.1.3.5, 3.1.3.89). Catalysed by 5'/3'-nucleotidase: 123061748, 123070383, 123078843, 123136402, 123143912; 5'-deoxynucleotidase: 123061576, 123070209, 123078647, 123132495, 123136566, 123144073.
- Biotin <=> Biotinyl-5'-AMP. ATP + Biotin <=> Diphosphate + Biotinyl-5'-AMP (R01074, EC 6.3.4.10, 6.3.4.11, 6.3.4.15, 6.3.4.9). Catalysed by biotin---protein ligase: 123136485, 123143975.
- Biotinyl-5'-AMP <=> Holo-[carboxylase]. Biotinyl-5'-AMP + Apo-[carboxylase] <=> AMP + Holo-[carboxylase] (R05145, EC 6.3.4.10, 6.3.4.11, 6.3.4.15, 6.3.4.9). Catalysed by biotin---protein ligase: 123136485, 123143975.
- Allantoate <=> (S)-Ureidoglycine. Allantoate + H2O <=> (S)-Ureidoglycine + Ammonia + CO2 (R02423, EC 3.5.3.9). Catalysed by allantoate deiminase: 123149235, 123157220, 123164818.
- (S)-Ureidoglycine <=> (S)-Ureidoglycolate. (S)-Ureidoglycine + H2O <=> (S)-Ureidoglycolate + Ammonia (R05554, EC 3.5.3.26). Catalysed by (S)-ureidoglycine aminohydrolase: 123039206, 123052732, 123188573.
- (S)-Ureidoglycolate <=> Ammonia + Glyoxylate. (S)-Ureidoglycolate + H2O <=> Glyoxylate + 2 Ammonia + CO2 (R00469, EC 3.5.1.116). Catalysed by ureidoglycolate amidohydrolase: 123102323, 123110500, 123119505.
- Urea <=> HCO3-. Urea + 2 H2O <=> HCO3- + 2 Ammonia (R13420, EC 3.5.1.5). Catalysed by urease: 123105703, 123114035, 123123525.
- HCO3- <=> CO2. HCO3- + H+ <=> CO2 + H2O (R10092, EC 4.2.1.1). Catalysed by carbonic anhydrase: 123058399, 123061567, 123070200, 123070202, 123078640, 123078641, 123104020, 123112251, 123121770, 123149008, 123149009, 123149010, 123158280, 123160482, 123160552, 123160553, 123166700, 123169615; carbonic anhydrase: 123041377, 123049368, 123071076, 123082998, 123083000, 123086486, 123087992, 123087993, 123091504, 123099731, 123101444, 123102011, 123107145, 123107327, 123114889, 123116272, 123116482, 123120712, 123124896, 123125087, 123149688, 123149689, 123151603, 123151604, 123152070, 123153751, 123157502, 123157558, 123158440, 123158637, 123160417, 123161439, 123163832, 123166004, 123166426, 123166452, 123166477, 123167133, 123167373, 123168815, 123168919, 123170527, 123179730, 123185464.
- ADP-glucose <=> D-Glucose 1-phosphate. ADP-glucose + H2O <=> AMP + D-Glucose 1-phosphate (R00951, EC 3.6.1.21). Catalysed by ADP-sugar diphosphatase: 123088218, 123112486, 123150239, 123156455, 123170483.
- Starch <=> Dextrin. Starch <=> Dextrin + Maltose (R02112, EC 3.2.1.1, 3.2.1.2). Catalysed by alpha-amylase: 123045358, 123053198, 123061722, 123070353, 123078800, 123089225, 123093303, 123100294, 123103965, 123105579, 123112201, 123117386, 123117387, 123121732, 123125923, 123128473, 123128588, 123128589, 123138356, 123138357, 123138358, 123138460, 123138462, 123145597, 123145711, 123145712, 123148250, 123148258, 123159470, 123159734, 123164937, 123165490, 123167613, 123189113; beta-amylase: 123044614, 123044617, 123044970, 123052101, 123060843, 123069423, 123077920, 123087407, 123090510, 123093753, 123094045, 123095580, 123098985, 123099243, 123105923, 123120276, 123128167, 123131992, 123136044, 123143529, 123180980, 123181646, 123188372, 123188374, 542896, 543318, 543329.
- Maltodextrin <=> Maltose. Maltodextrin + H2O <=> Maltose (R11262, EC 3.2.1.1, 3.2.1.2). Catalysed by alpha-amylase: 123045358, 123053198, 123061722, 123070353, 123078800, 123089225, 123093303, 123100294, 123103965, 123105579, 123112201, 123117386, 123117387, 123121732, 123125923, 123128473, 123128588, 123128589, 123138356, 123138357, 123138358, 123138460, 123138462, 123145597, 123145711, 123145712, 123148250, 123148258, 123159470, 123159734, 123164937, 123165490, 123167613, 123189113; beta-amylase: 123044614, 123044617, 123044970, 123052101, 123060843, 123069423, 123077920, 123087407, 123090510, 123093753, 123094045, 123095580, 123098985, 123099243, 123105923, 123120276, 123128167, 123131992, 123136044, 123143529, 123180980, 123181646, 123188372, 123188374, 542896, 543318, 543329.
- Maltose <=> D-Glucose. Maltose + H2O <=> 2 D-Glucose (R00028, EC 3.2.1.20). Catalysed by alpha-glucosidase: 123038235, 123042670, 123042672, 123042674, 123050568, 123050570, 123050572, 123149090, 123156676, 123165524, 123174132, 123186535, 123186537, 123186538.
- Maltose <=> D-Glucose. Amylose + n D-Glucose <=> n Maltose (R05196, EC 2.4.1.25). Catalysed by 4-alpha-glucanotransferase: 123043822, 123044125, 123051688, 123052006, 123187605, 780606.
- 6-Pyruvoyltetrahydropterin <=> 6-Lactoyl-5,6,7,8-tetrahydropterin. 6-Lactoyl-5,6,7,8-tetrahydropterin + NADP+ <=> 6-Pyruvoyltetrahydropterin + NADPH + H+ (R04285, EC 1.1.1.184). Catalysed by carbonyl reductase 1: 123045903, 123053766, 123063216, 123066263, 123080397, 123127662, 123137421, 123144771, 123189658.
- 7,8-Dihydrobiopterin <=> Sepiapterin. 7,8-Dihydrobiopterin + NADP+ <=> Sepiapterin + NADPH + H+ (R02975, EC 1.1.1.184). Catalysed by carbonyl reductase 1: 123045903, 123053766, 123063216, 123066263, 123080397, 123127662, 123137421, 123144771, 123189658.
- O-Acetyl-L-serine <=> S-Sulfo-L-cysteine. O-Acetyl-L-serine + Thiosulfate <=> S-Sulfo-L-cysteine + Acetate (R03132, EC 2.5.1.144). Catalysed by S-sulfo-L-cysteine synthase (O-acetyl-L-serine-dependent): 123062394, 123071176, 123079538.
- Naringenin <=> Naringenin 7-O-beta-D-glucoside. Naringenin 7-O-beta-D-glucoside + H2O <=> Naringenin + beta-D-Glucose (R13081, EC 3.2.1.21). Catalysed by beta-glucosidase: 123105032, 123113326, 123122837, 123047410, 123054690, 123055212, 123058238, 123058354, 123062199, 123065299, 123070932, 123078039, 123079319, 123105027, 123105031, 123107833, 123107834, 123113319, 123113322, 123113324, 123116981, 123122831, 123122832, 123122836, 123125556, 123125557, 123135468, 123182203, 123190539, 123191048, 543072; beta-glucosidase: 101290610, 123039210, 123043254, 123046130, 123051120, 123051779, 123054011, 123054012, 123054014, 123054015, 123057415, 123064220, 123065524, 123073553, 123074629, 123087152, 123087153, 123090805, 123090807, 123095814, 123095817, 123099612, 123099613, 123101837, 123152127, 123159905, 123177515, 123187070, 123187072, 123187684, 123189898, 123189900, 123189901.

This pathway is Metabolic pathways - Triticum aestivum (bread wheat).
KEGG pathway taes01100
